Transport [ce, erm] in Saccharomyces cerevisiae S288C
Subsystem of The Consensus Genome-Scale Metabolic Model of Yeast (hongzhonglu/digital_cell_course), a genome-scale metabolic model of Saccharomyces cerevisiae S288C. It holds 44 reactions.

reaction | equation | compartment | EC | gene rule | PMID
r_3869: 1-phosphatidyl-1D-myo-inositol (1-16:0, 2-16:1) transport, ER membrane-cell envelope | 1-phosphatidyl-1D-myo-inositol (1-16:0, 2-16:1) [endoplasmic reticulum membrane] <-> 1-phosphatidyl-1D-myo-inositol (1-16:0, 2-16:1) [cell envelope] | several | - | - | -
r_3870: 1-phosphatidyl-1D-myo-inositol (1-16:1, 2-16:1) transport, ER membrane-cell envelope | 1-phosphatidyl-1D-myo-inositol (1-16:1, 2-16:1) [endoplasmic reticulum membrane] <-> 1-phosphatidyl-1D-myo-inositol (1-16:1, 2-16:1) [cell envelope] | several | - | - | -
r_3871: 1-phosphatidyl-1D-myo-inositol (1-18:0, 2-16:1) transport, ER membrane-cell envelope | 1-phosphatidyl-1D-myo-inositol (1-18:0, 2-16:1) [endoplasmic reticulum membrane] <-> 1-phosphatidyl-1D-myo-inositol (1-18:0, 2-16:1) [cell envelope] | several | - | - | -
r_3872: 1-phosphatidyl-1D-myo-inositol (1-18:1, 2-16:1) transport, ER membrane-cell envelope | 1-phosphatidyl-1D-myo-inositol (1-18:1, 2-16:1) [endoplasmic reticulum membrane] <-> 1-phosphatidyl-1D-myo-inositol (1-18:1, 2-16:1) [cell envelope] | several | - | - | -
r_3873: 1-phosphatidyl-1D-myo-inositol (1-16:0, 2-18:1) transport, ER membrane-cell envelope | 1-phosphatidyl-1D-myo-inositol (1-16:0, 2-18:1) [endoplasmic reticulum membrane] <-> 1-phosphatidyl-1D-myo-inositol (1-16:0, 2-18:1) [cell envelope] | several | - | - | -
r_3874: 1-phosphatidyl-1D-myo-inositol (1-16:1, 2-18:1) transport, ER membrane-cell envelope | 1-phosphatidyl-1D-myo-inositol (1-16:1, 2-18:1) [endoplasmic reticulum membrane] <-> 1-phosphatidyl-1D-myo-inositol (1-16:1, 2-18:1) [cell envelope] | several | - | - | -
r_3875: 1-phosphatidyl-1D-myo-inositol (1-18:0, 2-18:1) transport, ER membrane-cell envelope | 1-phosphatidyl-1D-myo-inositol (1-18:0, 2-18:1) [endoplasmic reticulum membrane] <-> 1-phosphatidyl-1D-myo-inositol (1-18:0, 2-18:1) [cell envelope] | several | - | - | -
r_3876: 1-phosphatidyl-1D-myo-inositol (1-18:1, 2-18:1) transport, ER membrane-cell envelope | 1-phosphatidyl-1D-myo-inositol (1-18:1, 2-18:1) [endoplasmic reticulum membrane] <-> 1-phosphatidyl-1D-myo-inositol (1-18:1, 2-18:1) [cell envelope] | several | - | - | -
r_3877: phosphatidylcholine (1-16:0, 2-16:1) transport, ER membrane-cell envelope | phosphatidylcholine (1-16:0, 2-16:1) [endoplasmic reticulum membrane] <-> phosphatidylcholine (1-16:0, 2-16:1) [cell envelope] | several | - | - | -
r_3878: phosphatidylcholine (1-16:1, 2-16:1) transport, ER membrane-cell envelope | phosphatidylcholine (1-16:1, 2-16:1) [endoplasmic reticulum membrane] <-> phosphatidylcholine (1-16:1, 2-16:1) [cell envelope] | several | - | - | -
r_3879: phosphatidylcholine (1-18:0, 2-16:1) transport, ER membrane-cell envelope | phosphatidylcholine (1-18:0, 2-16:1) [endoplasmic reticulum membrane] <-> phosphatidylcholine (1-18:0, 2-16:1) [cell envelope] | several | - | - | -
r_3880: phosphatidylcholine (1-18:1, 2-16:1) transport, ER membrane-cell envelope | phosphatidylcholine (1-18:1, 2-16:1) [endoplasmic reticulum membrane] <-> phosphatidylcholine (1-18:1, 2-16:1) [cell envelope] | several | - | - | -
r_3881: phosphatidylcholine (1-16:0, 2-18:1) transport, ER membrane-cell envelope | phosphatidylcholine (1-16:0, 2-18:1) [endoplasmic reticulum membrane] <-> phosphatidylcholine (1-16:0, 2-18:1) [cell envelope] | several | - | - | -
r_3882: phosphatidylcholine (1-16:1, 2-18:1) transport, ER membrane-cell envelope | phosphatidylcholine (1-16:1, 2-18:1) [endoplasmic reticulum membrane] <-> phosphatidylcholine (1-16:1, 2-18:1) [cell envelope] | several | - | - | -
r_3883: phosphatidylcholine (1-18:0, 2-18:1) transport, ER membrane-cell envelope | phosphatidylcholine (1-18:0, 2-18:1) [endoplasmic reticulum membrane] <-> phosphatidylcholine (1-18:0, 2-18:1) [cell envelope] | several | - | - | -
r_3884: phosphatidylcholine (1-18:1, 2-18:1) transport, ER membrane-cell envelope | phosphatidylcholine (1-18:1, 2-18:1) [endoplasmic reticulum membrane] <-> phosphatidylcholine (1-18:1, 2-18:1) [cell envelope] | several | - | - | -
r_3901: lignoceric acid transport, cell envelope-ER membrane | lignoceric acid [cell envelope] <-> lignoceric acid [endoplasmic reticulum membrane] | several | - | - | -
r_3902: cerotic acid transport, cell envelope-ER membrane | cerotic acid [cell envelope] <-> cerotic acid [endoplasmic reticulum membrane] | several | - | - | -
r_3903: phosphatidate (1-16:0, 2-16:1) transport, cell envelope-ER membrane | phosphatidate (1-16:0, 2-16:1) [cell envelope] <-> phosphatidate (1-16:0, 2-16:1) [endoplasmic reticulum membrane] | several | - | - | -
r_3904: phosphatidate (1-16:1, 2-16:1) transport, cell envelope-ER membrane | phosphatidate (1-16:1, 2-16:1) [cell envelope] <-> phosphatidate (1-16:1, 2-16:1) [endoplasmic reticulum membrane] | several | - | - | -
r_3905: phosphatidate (1-18:0, 2-16:1) transport, cell envelope-ER membrane | phosphatidate (1-18:0, 2-16:1) [cell envelope] <-> phosphatidate (1-18:0, 2-16:1) [endoplasmic reticulum membrane] | several | - | - | -
r_3906: phosphatidate (1-18:1, 2-16:1) transport, cell envelope-ER membrane | phosphatidate (1-18:1, 2-16:1) [cell envelope] <-> phosphatidate (1-18:1, 2-16:1) [endoplasmic reticulum membrane] | several | - | - | -
r_3907: phosphatidate (1-16:0, 2-18:1) transport, cell envelope-ER membrane | phosphatidate (1-16:0, 2-18:1) [cell envelope] <-> phosphatidate (1-16:0, 2-18:1) [endoplasmic reticulum membrane] | several | - | - | -
r_3908: phosphatidate (1-16:1, 2-18:1) transport, cell envelope-ER membrane | phosphatidate (1-16:1, 2-18:1) [cell envelope] <-> phosphatidate (1-16:1, 2-18:1) [endoplasmic reticulum membrane] | several | - | - | -
r_3909: phosphatidate (1-18:0, 2-18:1) transport, cell envelope-ER membrane | phosphatidate (1-18:0, 2-18:1) [cell envelope] <-> phosphatidate (1-18:0, 2-18:1) [endoplasmic reticulum membrane] | several | - | - | -
r_3910: phosphatidate (1-18:1, 2-18:1) transport, cell envelope-ER membrane | phosphatidate (1-18:1, 2-18:1) [cell envelope] <-> phosphatidate (1-18:1, 2-18:1) [endoplasmic reticulum membrane] | several | - | - | -
r_3911: 1-phosphatidyl-1D-myo-inositol 4-phosphate (1-16:0, 2-16:1) transport, cell envelope-ER membrane | 1-phosphatidyl-1D-myo-inositol 4-phosphate (1-16:0, 2-16:1) [cell envelope] <-> 1-phosphatidyl-1D-myo-inositol 4-phosphate (1-16:0, 2-16:1) [endoplasmic reticulum membrane] | several | - | - | -
r_3912: 1-phosphatidyl-1D-myo-inositol 4-phosphate (1-16:1, 2-16:1) transport, cell envelope-ER membrane | 1-phosphatidyl-1D-myo-inositol 4-phosphate (1-16:1, 2-16:1) [cell envelope] <-> 1-phosphatidyl-1D-myo-inositol 4-phosphate (1-16:1, 2-16:1) [endoplasmic reticulum membrane] | several | - | - | -
r_3913: 1-phosphatidyl-1D-myo-inositol 4-phosphate (1-18:0, 2-16:1) transport, cell envelope-ER membrane | 1-phosphatidyl-1D-myo-inositol 4-phosphate (1-18:0, 2-16:1) [cell envelope] <-> 1-phosphatidyl-1D-myo-inositol 4-phosphate (1-18:0, 2-16:1) [endoplasmic reticulum membrane] | several | - | - | -
r_3914: 1-phosphatidyl-1D-myo-inositol 4-phosphate (1-18:1, 2-16:1) transport, cell envelope-ER membrane | 1-phosphatidyl-1D-myo-inositol 4-phosphate (1-18:1, 2-16:1) [cell envelope] <-> 1-phosphatidyl-1D-myo-inositol 4-phosphate (1-18:1, 2-16:1) [endoplasmic reticulum membrane] | several | - | - | -
r_3915: 1-phosphatidyl-1D-myo-inositol 4-phosphate (1-16:0, 2-18:1) transport, cell envelope-ER membrane | 1-phosphatidyl-1D-myo-inositol 4-phosphate (1-16:0, 2-18:1) [cell envelope] <-> 1-phosphatidyl-1D-myo-inositol 4-phosphate (1-16:0, 2-18:1) [endoplasmic reticulum membrane] | several | - | - | -
r_3916: 1-phosphatidyl-1D-myo-inositol 4-phosphate (1-16:1, 2-18:1) transport, cell envelope-ER membrane | 1-phosphatidyl-1D-myo-inositol 4-phosphate (1-16:1, 2-18:1) [cell envelope] <-> 1-phosphatidyl-1D-myo-inositol 4-phosphate (1-16:1, 2-18:1) [endoplasmic reticulum membrane] | several | - | - | -
r_3917: 1-phosphatidyl-1D-myo-inositol 4-phosphate (1-18:0, 2-18:1) transport, cell envelope-ER membrane | 1-phosphatidyl-1D-myo-inositol 4-phosphate (1-18:0, 2-18:1) [cell envelope] <-> 1-phosphatidyl-1D-myo-inositol 4-phosphate (1-18:0, 2-18:1) [endoplasmic reticulum membrane] | several | - | - | -
r_3918: 1-phosphatidyl-1D-myo-inositol 4-phosphate (1-18:1, 2-18:1) transport, cell envelope-ER membrane | 1-phosphatidyl-1D-myo-inositol 4-phosphate (1-18:1, 2-18:1) [cell envelope] <-> 1-phosphatidyl-1D-myo-inositol 4-phosphate (1-18:1, 2-18:1) [endoplasmic reticulum membrane] | several | - | - | -
r_3919: 1-phosphatidyl-1D-myo-inositol 4,5-bisphosphate (1-16:0, 2-16:1) transport, cell envelope-ER membrane | 1-phosphatidyl-1D-myo-inositol 4,5-bisphosphate (1-16:0, 2-16:1) [cell envelope] <-> 1-phosphatidyl-1D-myo-inositol 4,5-bisphosphate (1-16:0, 2-16:1) [endoplasmic reticulum membrane] | several | - | - | -
r_3920: 1-phosphatidyl-1D-myo-inositol 4,5-bisphosphate (1-16:1, 2-16:1) transport, cell envelope-ER membrane | 1-phosphatidyl-1D-myo-inositol 4,5-bisphosphate (1-16:1, 2-16:1) [cell envelope] <-> 1-phosphatidyl-1D-myo-inositol 4,5-bisphosphate (1-16:1, 2-16:1) [endoplasmic reticulum membrane] | several | - | - | -
r_3921: 1-phosphatidyl-1D-myo-inositol 4,5-bisphosphate (1-18:0, 2-16:1) transport, cell envelope-ER membrane | 1-phosphatidyl-1D-myo-inositol 4,5-bisphosphate (1-18:0, 2-16:1) [cell envelope] <-> 1-phosphatidyl-1D-myo-inositol 4,5-bisphosphate (1-18:0, 2-16:1) [endoplasmic reticulum membrane] | several | - | - | -
r_3922: 1-phosphatidyl-1D-myo-inositol 4,5-bisphosphate (1-18:1, 2-16:1) transport, cell envelope-ER membrane | 1-phosphatidyl-1D-myo-inositol 4,5-bisphosphate (1-18:1, 2-16:1) [cell envelope] <-> 1-phosphatidyl-1D-myo-inositol 4,5-bisphosphate (1-18:1, 2-16:1) [endoplasmic reticulum membrane] | several | - | - | -
r_3923: 1-phosphatidyl-1D-myo-inositol 4,5-bisphosphate (1-16:0, 2-18:1) transport, cell envelope-ER membrane | 1-phosphatidyl-1D-myo-inositol 4,5-bisphosphate (1-16:0, 2-18:1) [cell envelope] <-> 1-phosphatidyl-1D-myo-inositol 4,5-bisphosphate (1-16:0, 2-18:1) [endoplasmic reticulum membrane] | several | - | - | -
r_3924: 1-phosphatidyl-1D-myo-inositol 4,5-bisphosphate (1-16:1, 2-18:1) transport, cell envelope-ER membrane | 1-phosphatidyl-1D-myo-inositol 4,5-bisphosphate (1-16:1, 2-18:1) [cell envelope] <-> 1-phosphatidyl-1D-myo-inositol 4,5-bisphosphate (1-16:1, 2-18:1) [endoplasmic reticulum membrane] | several | - | - | -
r_3925: 1-phosphatidyl-1D-myo-inositol 4,5-bisphosphate (1-18:0, 2-18:1) transport, cell envelope-ER membrane | 1-phosphatidyl-1D-myo-inositol 4,5-bisphosphate (1-18:0, 2-18:1) [cell envelope] <-> 1-phosphatidyl-1D-myo-inositol 4,5-bisphosphate (1-18:0, 2-18:1) [endoplasmic reticulum membrane] | several | - | - | -
r_3926: 1-phosphatidyl-1D-myo-inositol 4,5-bisphosphate (1-18:1, 2-18:1) transport, cell envelope-ER membrane | 1-phosphatidyl-1D-myo-inositol 4,5-bisphosphate (1-18:1, 2-18:1) [cell envelope] <-> 1-phosphatidyl-1D-myo-inositol 4,5-bisphosphate (1-18:1, 2-18:1) [endoplasmic reticulum membrane] | several | - | - | -
r_3927: zymosteryl palmitoleate transport, ER membrane-cell envelope | zymosteryl palmitoleate [endoplasmic reticulum membrane] <-> zymosteryl palmitoleate [cell envelope] | several | - | - | -
r_3928: zymosteryl oleate transport, ER membrane-cell envelope | zymosteryl oleate [endoplasmic reticulum membrane] <-> zymosteryl oleate [cell envelope] | several | - | - | -